AGORA 1.03 Prevotella nigrescens ATCC 33563: Galactose metabolism
Organism: Prevotella nigrescens ATCC 33563
5 reactions and 3 genes.

1. 2-dehydro-3-deoxy-6-phosphogalactonate aldolase (DDPGALA), EC 4.1.2.21, 4.1.2.55
   2-Dehydro-3-deoxy-D-galactonate 6-phosphate <=> Glyceraldehyde 3-phosphate + pyruvate  (cytosol)
   Genes: g.28899.CDS.606

2. Galactokinase (GALK)
   ATP + D-Galactose => ADP + (2R,3R,4S,5R,6R)-3,4,5-trihydroxy-6-(hydroxymethyl)oxan-2-yl phosphate + H+  (cytosol)

3. UDPglucose-Hexose-1-Phosphate Uridylyltransferase (UGLT), EC 2.7.7.12
   (2R,3R,4S,5R,6R)-3,4,5-trihydroxy-6-(hydroxymethyl)oxan-2-yl phosphate + UDPglucose <=> D-Glucose 1-phosphate + UDP-D-galactose(2-)  (cytosol)

4. UTP-Glucose-1-Phosphate Uridylyltransferase (GALU)
   D-Glucose 1-phosphate + H+ + UTP <=> Diphosphate + UDPglucose  (cytosol)
   Genes: unknown gene

5. UDPglucose 4-Epimerase (UDPG4E), EC 5.1.3.2
   UDPglucose <=> UDP-D-galactose(2-)  (cytosol)
   Genes: g.28899.CDS.293 or g.28899.CDS.539